O-glycan metabolism in Homo sapiens
Subsystem of Generic genome-scale metabolic model of Homo sapiens (QuantitativeBiology/ai-hackathon-humangem), a genome-scale metabolic model of Homo sapiens. It holds 19 reactions and 31 genes.

reaction | equation | compartment | EC | gene rule | PMID
MAR01353: Galnac Transferase, Golgi Apparatus | UDP-N-acetyl-D-galactosamine + Protein-Linked Serine Or Threonine Residue (O-Glycosylation Site) => H+ + Tn-antigen + UDP | Golgi apparatus | 2.4.1.41 | GALNT7 or GALNT3 or GALNT12 or GALNT8 or GALNT15 or GALNT5 or GALNT6 or GALNT1 or GALNT2 or GALNT13 or GALNT14 or GALNT10 or GALNT11 or GALNT9 or GALNT4 | 10767557, 12417297, 12507512, 12634319, 15147861, 9765313
MAR07174: UDP-GlcNAc:betaGal beta-1,3-N-acetylglucosaminyltransferase (Tn-antigen) | Tn-antigen + UDP-N-acetylglucosamine => core 3 + H+ + UDP | Golgi apparatus | 2.4.1.147 | B3GNT6 | - Closed in the default model.
MAR07175: core 3 to core 4 conversion | core 3 + UDP-N-acetylglucosamine => core 4 + H+ + UDP | Golgi apparatus | 2.4.1.148 | GCNT3 or B3GNT6 | -
MAR07180: Tn-antigen to G00031 conversion | Tn-antigen + UDP-N-acetylglucosamine => G00031 + H+ + UDP | Golgi apparatus | 2.4.1.102 | GCNT3 or GCNT4 or GCNT1 | -
MAR07181: beta-1,4-galactosyltransferase (G00031) | G00031 + UDP-galactose => G00032 + H+ + UDP | Golgi apparatus | 2.4.1.- | B4GALT5 | -
MAR07183: ST6 N-acetylgalactosaminide alpha-2,6-sialyltransferase (CMP-N-acetylneuraminate) | CMP-N-acetylneuraminate + Tn-antigen => CMP + H+ + sialyl-Tn antigen | Golgi apparatus | 2.4.3.3 | ST6GALNAC1 | -
MAR07438: N-acetylgalactosaminide beta-1,3-galactosyltransferase (Tn-antigen) | Tn-antigen + UDP-galactose => H+ + T-antigen + UDP | Golgi apparatus | 2.4.1.122 | C1GALT1 or C1GALT1C1 | -
MAR07171: beta-galactoside alpha-2,3-sialyltransferase (CMP-N-acetylneuraminate) | CMP-N-acetylneuraminate + T-antigen => CMP + H+ + sialyl-T antigen | Golgi apparatus | 2.4.3.4 | ST3GAL1 or ST3GAL4 or ST3GAL2 | -
MAR07172: ST6 N-acetylgalactosaminide alpha-2,6-sialyltransferase (CMP-N-acetylneuraminate) | CMP-N-acetylneuraminate + sialyl-T antigen => CMP + disialyl-T antigen + H+ | Golgi apparatus | 2.4.3.3 | ST6GALNAC1 | -
MAR07440: T-antigen to core 2 conversion | T-antigen + UDP-N-acetylglucosamine => core 2 + H+ + UDP | Golgi apparatus | 2.4.1.102 | GCNT3 or GCNT4 or GCNT1 | -
MAR08255: alpha-1,4-N-acetylglucosaminyltransferase (core 2) | core 2 + UDP-N-acetylglucosamine => glcnac-alpha-1,4-core 2 + H+ + UDP | Golgi apparatus | 2.4.1.- | A4GNT | - Closed in the default model.
MAR08254: alpha-1,4-N-acetylglucosaminyltransferase (T-antigen) | T-antigen + UDP-N-acetylglucosamine => glcnac-alpha-1,4-core 1 + H+ + UDP | Golgi apparatus | 2.4.1.- | A4GNT | - Closed in the default model.
MAR08256: Tn-antigen to core 5 conversion | Tn-antigen + UDP-N-acetyl-D-galactosamine => core 5 + H+ + UDP | Golgi apparatus | - | - | -
MAR08257: glucosaminyl (N-acetyl) transferase (Tn-antigen) | Tn-antigen + UDP-N-acetylglucosamine => core 6 + H+ + UDP | Golgi apparatus | 2.4.1.102 | GCNT1 | -
MAR08258: core 6 to F1alpha conversion | core 6 + UDP-galactose => F1alpha + H+ + UDP | Golgi apparatus | - | - | -
MAR08260: Tn-antigen to core 7 conversion | Tn-antigen + UDP-N-acetyl-D-galactosamine => core 7 + H+ + UDP | Golgi apparatus | - | - | -
MAR08261: Tn-antigen to core 8 conversion | Tn-antigen + UDP-galactose => core 8 + H+ + UDP | Golgi apparatus | - | - | -
MAR07197: [protein] to [protein]-L-serine conversion | [protein] + serine => [protein]-L-serine + H2O | cytosol | - | - | -
MAR07436: polypeptide N-acetylgalactosaminyltransferase ([protein]-L-serine) | [protein]-L-serine + UDP-N-acetyl-D-galactosamine => H+ + Tn-antigen + UDP | Golgi apparatus | 2.4.1.41 | GALNT16 or GALNT7 or GALNT18 or GALNT3 or GALNT12 or GALNT8 or GALNT15 or GALNT5 or GALNT6 or GALNT1 or GALNT2 or GALNT13 or GALNT14 or GALNT10 or GALNTL6 or GALNT11 or GALNT9 or GALNT17 or GALNT4 | -

Genes: GALNT7, GALNT3, GALNT12, GALNT8, GALNT15, GALNT5, GALNT6, GALNT1, GALNT2, GALNT13, GALNT14, GALNT10, GALNT11, GALNT9, GALNT4, ST3GAL1, ST3GAL4, ST3GAL2, ST6GALNAC1, B3GNT6, GCNT3, GCNT4, GCNT1, B4GALT5, GALNT16, GALNT18, GALNTL6, GALNT17, C1GALT1, C1GALT1C1, A4GNT